Generic genome-scale metabolic model of Homo sapiens (QuantitativeBiology/ai-hackathon-humangem): genome-scale metabolic model of Homo sapiens
File medium-f5adf8d1c33f90d9_human2-2.1.1_P1.xml.gz in the GitHub repository QuantitativeBiology/ai-hackathon-humangem.
note: Genome-scale metabolic models are valuable tools to study metabolism and provide a scaffold for the integrative analysis of omics data. This is the latest version of Human-GEM, which is a genome-scale metabolic model of a generic human cell. The objective of Human-GEM is to serve as a community model for enabling integrative and mechanistic studies of human metabolism.
release_status: release candidate (P1 per D11; built before T1)
model_id: medium-f5adf8d1c33f90d9
medium: M2(f=1) DMEM+pyruvate+cys(2-ME)
medium_source_tier: onboarded_sensitivity:1
git_commit: 9884a35fd81946e09fb6eba7c69126b4ec5448fa
input_shas: {"data/Human-GEM-main/data/metabolicTasks/metabolicTasks_Essential.txt": "d0c58503fc44d1eb49ea1b89f4cc90930a06bcd2c3972083c0986cfb126a0f18", "data/Human-GEM-main/model/Human-GEM.xml": "dc0efd8009a8b680bde7040440f2e3592027dd118833445092ebd8d7bc425ddf", "data/depmap/Model.csv": "65eb1895800e71a963a3ab56e5d08c8d006cb0d9e7aa68f7e34a3810a2a3cbc7", "results/m6/scores/line_assignment.tsv": "ab0faa7b5b4e8f2638fa814d20a967f53edde7b82baa792d1dd3f9807e734858", "results/m6/scores/w3_mev.tsv": "4fe6bb5a8dc5f4cb22319287ccb9749cf267674bc22f215240058f236331fefd", "results/m6/sweeps/catalog.tsv": "c7b906bf2b31340fcab1f5ac0510a2916bcaadc822383a0125911048721d9cb2", "results/m6/sweeps/ratio_r_human2.parquet": "6567160983d0f6d86eb3b365be7ac9278f868fe0e1959ccd040577d82a47753c", "results/w2/controls/line_sweeps.tsv": "404018a7ec576e3dcb1d0467f758dcf9653715e286636c5ee5119f5cb21af42e", "results/w2/floor/floor.tsv": "7f6f44ddbd1d82944560d7815f520bc904d41430d945d34d412e8da72434a4b2", "results/w2/floor/floor_mult.tsv": "c691d206f1c1b33ed5668b3e82b1ea71f10eee5f9927e2a7127300d4fbbc5e7b", "results/w2/floor/requirements.tsv": "8365032f180e4dd050ceeca50abae69f7211da5d52f5decb56c40dba2f5b74cc", "results/w2/ko/ratio_r_human2.parquet": "53b606cb2bd24f6e239e886a8858934c69a5f99b004541404db401fe423ae4a9", "results/w2/media_library/compositions.tsv": "1ae56834254ba1991d25461e1d950962e00f6cd23a5f2ce0c72832d2b2cd8326", "results/w2/media_library/exchange_map.tsv": "b38111abb246e55955b4ca6b65869a3d8e0d84136
repaired_reactions: none (generic parent; no context family, nothing pruned or re-opened)

The model has 12748 reactions, 8374 metabolites and 2870 genes. Metabolites by compartment: cytosol 3298, extracellular 1654, endoplasmic reticulum 968, mitochondria 931, peroxisome 502, lysosome 449, Golgi apparatus 358, nucleus 212, inner mitochondria 2.

Subsystems (reactions, genes):
- Transport reactions: 4018, 538
- Exchange/demand reactions: 1652, 0
- Drug metabolism: 572, 54
- Fatty acid oxidation: 437, 70
- Peptide metabolism: 251, 6
- Bile acid biosynthesis: 233, 87
- Formation and hydrolysis of cholesterol esters: 179, 4
- Leukotriene metabolism: 170, 180
- Isolated: 155, 509
- Phenylalanine, tyrosine and tryptophan biosynthesis: 155, 120
- Xenobiotics metabolism: 155, 106
- Arachidonic acid metabolism: 138, 105
- Carnitine shuttle (endoplasmic reticular): 131, 6
- Nucleotide metabolism: 125, 148
- Sphingolipid metabolism: 125, 118
- Carnitine shuttle (mitochondrial): 112, 7
- Purine metabolism: 109, 130
- Glycerophospholipid metabolism: 103, 108
- Arginine and proline metabolism: 98, 56
- N-glycan metabolism: 95, 69
- Retinol metabolism: 94, 122
- Inositol phosphate metabolism: 93, 99
- Steroid metabolism: 90, 62
- Miscellaneous: 81, 104
- Tyrosine metabolism: 77, 50
- Glycerolipid metabolism: 76, 64
- Keratan sulfate degradation: 76, 13
- Pyrimidine metabolism: 76, 63
- Fatty acid biosynthesis: 75, 26
- Omega-3 fatty acid metabolism: 74, 52
- Acyl-CoA hydrolysis: 68, 9
- Fatty acid activation (cytosolic): 67, 14
- Prostaglandin biosynthesis: 67, 48
- Estrogen metabolism: 66, 65
- Folate metabolism: 64, 18
- Glycine, serine and threonine metabolism: 60, 57
- Eicosanoid metabolism: 59, 41
- Omega-6 fatty acid metabolism: 59, 38
- Keratan sulfate biosynthesis: 59, 21
- Carnitine shuttle (cytosolic): 57, 3
- Beta oxidation of even-chain fatty acids (mitochondrial): 57, 15
- Fatty acid activation (endoplasmic reticular): 55, 10
- Cholesterol metabolism: 53, 30
- Valine, leucine, and isoleucine metabolism: 52, 57
- Glycosphingolipid biosynthesis-lacto and neolacto series: 51, 27
- Pool reactions: 48, 11
- Beta oxidation of even-chain fatty acids (peroxisomal): 48, 10
- Cysteine and methionine metabolism: 46, 42
- Blood group biosynthesis: 45, 20
- Chondroitin / heparan sulfate biosynthesis: 45, 43
- Chondroitin sulfate degradation: 44, 16
- Fatty acid metabolism: 44, 10
- Vitamin E metabolism: 43, 81
- Glycolysis / Gluconeogenesis: 43, 69
- Lysine metabolism: 42, 50
- Alanine, aspartate and glutamate metabolism: 42, 35
- Starch and sucrose metabolism: 38, 28
- Beta oxidation of odd-chain fatty acids (mitochondrial): 38, 11
- Beta oxidation of unsaturated fatty acids (n-9) (peroxisomal): 38, 9
- Amino sugar and nucleotide sugar metabolism: 38, 31
- Glycosphingolipid biosynthesis-ganglio series: 37, 25
- Nicotinate and nicotinamide metabolism: 36, 43
- Androgen metabolism: 36, 22
- Linoleate metabolism: 35, 59
- Protein degradation: 35, 18
- Tricarboxylic acid cycle and glyoxylate/dicarboxylate metabolism: 34, 44
- Bile acid recycling: 33, 16
- Pyruvate metabolism: 32, 44
- Fatty acid biosynthesis (even-chain): 32, 6
- Fatty acid biosynthesis (unsaturated): 32, 15
- Glycosylphosphatidylinositol (GPI)-anchor biosynthesis: 31, 27
- Heparan sulfate degradation: 30, 13
- Fatty acid biosynthesis (odd-chain): 29, 1
- Porphyrin metabolism: 28, 22
- Cholesterol biosynthesis 1 (Bloch pathway): 27, 19
- Biopterin metabolism: 27, 12
- Vitamin D metabolism: 26, 8
- Pentose phosphate pathway: 26, 25
- Propanoate metabolism: 25, 31
- Glycosphingolipid metabolism: 25, 60
- Pantothenate and CoA metabolism: 25, 13
- Protein assembly: 24, 13
- Fructose and mannose metabolism: 23, 27
- Metabolism of other amino acids: 23, 27
- Beta oxidation of poly-unsaturated fatty acids (mitochondrial): 22, 8
- Beta oxidation of unsaturated fatty acids (n-9) (mitochondrial): 21, 12
- Aminoacyl-tRNA biosynthesis: 21, 21
- Acylglycerides metabolism: 20, 37
- Phosphatidylinositol phosphate metabolism: 20, 21
- Fatty acid elongation (even-chain): 20, 15
- Beta oxidation of phytanic acid (peroxisomal): 20, 14
- Histidine metabolism: 20, 43
- Serotonin and melatonin biosynthesis: 20, 41
- Galactose metabolism: 19, 22
- O-glycan metabolism: 19, 31
- Terpenoid backbone biosynthesis: 18, 15
- Beta oxidation of di-unsaturated fatty acids (n-6) (peroxisomal): 18, 10
- Beta oxidation of di-unsaturated fatty acids (n-6) (mitochondrial): 18, 13
- Artificial reactions: 17, 0
- Tryptophan metabolism: 17, 21
- Beta oxidation of unsaturated fatty acids (n-7) (mitochondrial): 17, 12
- Glutathione metabolism: 17, 32
- Beta-alanine metabolism: 16, 18
- Ether lipid metabolism: 16, 42
- Cholesterol biosynthesis 3 (Kandustch-Russell pathway): 16, 9
- Pentose and glucuronate interconversions: 16, 10
- Ascorbate and aldarate metabolism: 15, 10
- Sulfur metabolism: 14, 25
- Beta oxidation of branched-chain fatty acids (mitochondrial): 13, 9
- Biotin metabolism: 12, 2
- Butanoate metabolism: 12, 16
- Fatty acid elongation (odd-chain): 12, 15
- Fatty acid desaturation (even-chain): 12, 5
- Dietary fiber binding: 12, 0
- Glycosphingolipid biosynthesis-globo series: 11, 14
- Glucocorticoid biosynthesis: 11, 8
- Vitamin B6 metabolism: 11, 7
- Ubiquinone synthesis: 10, 3
- Vitamin A metabolism: 10, 7
- ROS detoxification: 10, 4
- Oxidative phosphorylation: 10, 101
- C5-branched dibasic acid metabolism: 9, 6
- Carnitine shuttle (peroxisomal): 8, 6
- Beta oxidation of unsaturated fatty acids (n-7) (peroxisomal): 8, 9
- Protein modification: 8, 8
- Thiamine metabolism: 7, 6
- Riboflavin metabolism: 7, 9
- Phenylalanine metabolism: 6, 3
- Lipoic acid metabolism: 5, 11
- Cholesterol biosynthesis 2: 4, 3
- Ubiquinone and other terpenoid-quinone biosynthesis: 4, 1
- Heme degradation: 3, 3
- Vitamin B12 metabolism: 3, 2
- Alkaloids biosynthesis: 2, 0
- Vitamin C metabolism: 2, 3
- Fatty acid desaturation (odd-chain): 2, 2
- Vitamin B2 metabolism: 2, 2
- Hippurate metabolism: 2, 0
- octane oxidation: 2, 3
- Toluene degradation: 2, 1
- Insect hormone biosynthesis: 2, 1
- Urea cycle: 1, 0
- Beta oxidation of odd-chain fatty acids (peroxisomal): 1, 0
- Glyoxylate and dicarboxylate metabolism: 1, 2
- Triacylglycerol synthesis: 1, 0
- Fatty acid degradation: 1, 1

Biomass reaction alanine to biomass conversion: alanine [cytosol] + arginine [cytosol] + asparagine [cytosol] + aspartate [cytosol] + cholesterol [cytosol] + cholesterol-ester pool [endoplasmic reticulum] + CL pool [cytosol] + cofactors and vitamins [cytosol] + cysteine [cytosol] + DNA [nucleus] + DNA-5-methylcytosine [nucleus] + glutamate [cytosol] + glutamine [cytosol] + glycine [cytosol] + histidine [cytosol] + isoleucine [cytosol] + leucine [cytosol] + lipid droplet [cytosol] + lysine [cytosol] + methionine [cytosol] + phenylalanine [cytosol] + phosphatidate-LD-TAG pool [cytosol] + PI pool [cytosol] + proline [cytosol] + RNA [cytosol] + serine [cytosol] + SM pool [cytosol] + threonine [cytosol] + tryptophan [cytosol] + tyrosine [cytosol] + valine [cytosol] + glycogen [cytosol] => biomass [cytosol]

Biomass reaction Generic Human Biomass Reaction: 0.505626 alanine [cytosol] + 0.35926 arginine [cytosol] + 0.279425 asparagine [cytosol] + 0.352607 aspartate [cytosol] + 20.7045 ATP [cytosol] + 0.020401 cholesterol [cytosol] + 0.011658 CL pool [cytosol] + 0.039036 CTP [cytosol] + 0.046571 cysteine [cytosol] + 0.013183 dATP [nucleus] + 0.009442 dCTP [nucleus] + 0.009898 dGTP [nucleus] + 0.013091 dTTP [nucleus] + 0.275194 glucose-6-phosphate [cytosol] + 0.385872 glutamate [cytosol] + 0.325996 glutamine [cytosol] + 0.538891 glycine [cytosol] + 0.036117 GTP [cytosol] + 20.6508 H2O [cytosol] + 0.126406 histidine [cytosol] + 0.286078 isoleucine [cytosol] + 0.545544 leucine [cytosol] + 0.592114 lysine [cytosol] + 0.153018 methionine [cytosol] + 0.154463 PC-LD pool [cytosol] + 0.055374 PE-LD pool [cytosol] + 0.002914 PG-CL pool [cytosol] + 0.259466 phenylalanine [cytosol] + 0.023315 PI pool [cytosol] + 0.412484 proline [cytosol] + 0.005829 PS-LD pool [cytosol] + 0.392525 serine [cytosol] + 0.017486 SM pool [cytosol] + 0.31269 threonine [cytosol] + 0.013306 tryptophan [cytosol] + 0.159671 tyrosine [cytosol] + 0.053446 UTP [cytosol] + 0.352607 valine [cytosol] => 20.6508 ADP [cytosol] + 20.6508 H+ [cytosol] + 20.6508 Pi [cytosol] + biomass [cytosol]